gluconeogenesis III in an organism or community that the file does not name
Subsystem of L_lactis_NZ9000 (DriesClose/Validation-PaRMMoSaHN), a genome-scale metabolic model of an organism or community that the file does not name. It holds 24 reactions and 10 genes.

- H2O + D-glucose-6-phosphate → Phosphate + D-Glucose in the cytosol. D-Glucose-6-phosphate phosphohydrolase (EC 3.1.3.58, 3.1.3.9), no gene assigned. KEGG R00303; MetaNetX MNXR99912.
- Pyruvate + ATP + H2CO3 → Phosphate + H+ + ADP + Oxaloacetate in the cytosol. Pyruvate:carbon-dioxide ligase (ADP-forming) (EC 6.4.1.1), encoded by KDHFCO_03370. KEGG R00344; MetaNetX MNXR102391.
- Oxaloacetate + GTP → CO2 + Phosphoenolpyruvate + GDP in the cytosol. GTP:oxaloacetate carboxy-lyase (adding GTP;phosphoenolpyruvate-forming) (EC 4.1.1.32), no gene assigned. KEGG R00431; MetaNetX MNXR102487.
- 2-Phospho-D-glycerate ⇌ H2O + Phosphoenolpyruvate in the cytosol. 2-phospho-D-glycerate hydro-lyase (phosphoenolpyruvate-forming) (EC 4.2.1.11), encoded by KDHFCO_03280. KEGG R00658; MetaNetX MNXR97932.
- Oxaloacetate + ITP → CO2 + Phosphoenolpyruvate + IDP in the cytosol. ITP:oxaloacetate carboxy-lyase (adding ITP; phosphoenolpyruvate-forming) (EC 4.1.1.32), no gene assigned. KEGG R00726; MetaNetX MNXR106653.
- H2O + D-fructose-1,6-bisphosphate → Phosphate + D-fructose-6-phosphate in the cytosol. D-Fructose-1,6-bisphosphate 1-phosphohydrolase (EC 3.1.3.11), encoded by KDHFCO_01395. KEGG R00762; MetaNetX MNXR106670.
- D-glucose-6-phosphate ⇌ D-fructose-6-phosphate in the cytosol. D-glucose-6-phosphate aldose-ketose-isomerase (EC 5.3.1.9), encoded by KDHFCO_12730. KEGG R00771; MetaNetX MNXR106678.
- beta-D-Glucose 6-phosphate ⇌ D-fructose-6-phosphate in the cytosol. beta-D-Glucose 6-phosphate ketol-isomerase (EC 5.3.1.9), encoded by KDHFCO_12730.
- D-fructose-1,6-bisphosphate ⇌ Glycerone-phosphate + Glyceraldehyde3-phosphate in the cytosol. D-fructose-1,6-bisphosphate D-glyceraldehyde-3-phosphate-lyase (glycerone-phosphate-forming) (EC 4.1.2.13, 4.1.2.7), encoded by KDHFCO_11230. KEGG R01068; MetaNetX MNXR99459.
- Glyceraldehyde3-phosphate ⇌ Glycerone-phosphate in the cytosol. D-glyceraldehyde-3-phosphate aldose-ketose-isomerase (EC 5.3.1.1), encoded by KDHFCO_07435. KEGG R01015; MetaNetX MNXR104918.
- Sedoheptulose 1,7-bisphosphate ⇌ Glycerone-phosphate + D-Erythrose4-phosphate in the cytosol. Sedoheptulose 1,7-bisphosphate D-glyceraldehyde-3-phosphate-lyase (EC 4.1.2.13, 4.1.2.7), encoded by KDHFCO_11230. KEGG R01829; MetaNetX MNXR99461.
- D-fructose-1-phosphate ⇌ Glycerone-phosphate + D-Glyceraldehyde in the cytosol. D-Fructose 1-phosphate D-glyceraldehyde-3-phosphate-lyase (EC 4.1.2.13, 4.1.2.7), encoded by KDHFCO_11230. KEGG R02568; MetaNetX MNXR99460.
- 1,6-di-O-phosphonato-beta-D-fructofuranose ⇌ Glycerone-phosphate + Glyceraldehyde3-phosphate in the cytosol. beta-D-fructose-1,6-bisphosphate D-glyceraldehyde-3-phosphate-lyase (glycerone-phosphate-forming) (EC 4.1.2.13, 4.1.2.7), encoded by KDHFCO_11230.
- Phosphate + NAD + Glyceraldehyde3-phosphate ⇌ H+ + NADH + 1,3-Bisphospho-D-glycerate in the cytosol. D-Glyceraldehyde-3-phosphate:NAD+ oxidoreductase(phosphorylating) (EC 1.2.1.12), encoded by KDHFCO_02840 or KDHFCO_13210. KEGG R01061; MetaNetX MNXR100040.
- 3-Phosphoglycerate + ATP ⇌ ADP + 1,3-Bisphospho-D-glycerate in the cytosol. ATP:3-phospho-D-glycerate 1-phosphotransferase (EC 2.7.2.3), encoded by KDHFCO_01325. KEGG R01512; MetaNetX MNXR102538.
- H2O + DPG → Phosphate + 2 H+ + 3-Phosphoglycerate in the cytosol. 2,3-bisphospho-D-glycerate 2-phosphohydrolase (EC 5.4.2.11, 3.1.3.13), encoded by KDHFCO_01880.
- 2-Phospho-D-glycerate ⇌ 3-Phosphoglycerate in the cytosol. 2-Phospho-D-glycerate 2,3-phosphomutase (EC 5.4.2.11, 3.1.3.13), encoded by KDHFCO_01880. KEGG R01518; MetaNetX MNXR102547.
- D-glucose-6-phosphate ⇌ beta-D-Glucose 6-phosphate in the cytosol. alpha-D-Glucose 6-phosphate ketol-isomerase (EC 5.3.1.9), encoded by KDHFCO_12730.
- H2O + beta-D-Glucose 6-phosphate → Phosphate + beta-D-Glucose in the cytosol. D-Glucose-6-phosphate phosphohydrolase (EC 3.1.3.58, 3.1.3.9), no gene assigned.
- 3-Phospho-D-erythronate ⇌ H2O + Phosphoenol-4-deoxy-3-tetrulosonate in the cytosol. 3-Phospho-D-erythronate hydro-lyase (EC 4.2.1.11), encoded by KDHFCO_03280. KEGG R04206; MetaNetX MNXR108733.
- H2O + 6-O-phosphonato-alpha-D-glucopyranose → Phosphate + ALPHA-D-GLUCOSE in the cytosol. alpha-D-Glucose 6-phosphate phosphohydrolase (EC 3.1.3.58, 3.1.3.9), no gene assigned.
- 6-O-phosphonato-alpha-D-glucopyranose ⇌ 6-O-phosphonato-beta-D-fructofuranose in the cytosol. alpha-D-Glucose 6-phosphate ketol-isomerase (EC 5.3.1.9), encoded by KDHFCO_12730.
- H2O + 1,6-di-O-phosphonato-beta-D-fructofuranose → Phosphate + 6-O-phosphonato-beta-D-fructofuranose in the cytosol. beta-D-Fructose 1,6-bisphosphate 1-phosphohydrolase (EC 3.1.3.11), encoded by KDHFCO_01395.
- H2O + 1,6-di-O-phosphonato-beta-D-fructofuranose → Phosphate + D-fructose-6-phosphate in the cytosol. Fructose-bisphosphatase (EC 3.1.3.11), encoded by KDHFCO_01395.

Genes: KDHFCO_03370, KDHFCO_03280, KDHFCO_01395, KDHFCO_12730, KDHFCO_07435, KDHFCO_02840, KDHFCO_13210, KDHFCO_11230, KDHFCO_01325, KDHFCO_01880